One subsystem of AGORA2 Bacillus thuringiensis serovar tochigiensis BGSC 4Y1, a genome-scale metabolic model of Bacillus thuringiensis serovar tochigiensis BGSC 4Y1, version 2.01: 15 reactions and 15 genes.

1. L-aspartate oxidase, EC 1.4.3.16
   L-aspartate + H2O + O2 -> Hydrogen peroxide + Ammonium + Oxaloacetate  (cytosol)
   Genes: BTHUR0001_RS21980

2. L-aspartate oxidase, EC 1.4.3.16
   L-aspartate + Fumarate -> H+ + Iminoaspartate + Succinate  (cytosol)

3. quinolinate synthase, EC 4.1.99.-
   Dihydroxyacetone phosphate + Iminoaspartate -> 2 H2O + phosphate + quinolinate(2-)  (cytosol)
   Genes: BTHUR0001_RS21970

4. Nicotinate-Nucleotide Diphosphorylase (Carboxylating), EC 2.4.2.19
   2 H+ + 5-Phospho-alpha-D-ribose 1-diphosphate + quinolinate(2-) -> CO2 + Nicotinate D-ribonucleotide + Diphosphate  (cytosol)
   Genes: BTHUR0001_RS21975

5. Nicotinate-Nucleotide Adenylyltransferase, EC 2.7.7.1, 2.7.7.18
   ATP + H+ + Nicotinate D-ribonucleotide -> Deamino-NAD+ + Diphosphate  (cytosol)
   Genes: BTHUR0001_RS21495

6. NAD synthase (nh3), EC 6.3.1.5, 6.3.5.1
   ATP + Deamino-NAD+ + Ammonium -> AMP + H+ + NAD+ + Diphosphate  (cytosol)
   Genes: BTHUR0001_RS09390

7. Nicotinate-nucleotide dimethylbenzimidazole phosphoribosyltransferase, EC 2.4.2.21
   5,6-Dimethylbenzimidazole + Nicotinate D-ribonucleotide -> N1-(5-Phospho-alpha-D-ribosyl)-5,6-dimethylbenzimidazole + H+ + Nicotinate  (cytosol)

8. NAPRTase, EC 2.4.2.11
   H+ + Nicotinate + 5-Phospho-alpha-D-ribose 1-diphosphate -> Nicotinate D-ribonucleotide + Diphosphate  (cytosol)
   Genes: BTHUR0001_RS02905 or BTHUR0001_RS23295

9. Nicotinate D-Ribonucleotide Phosphohydrolase, EC 3.1.3.-, 3.1.3.5
   H2O + Nicotinate D-ribonucleotide -> Nicotinate D-ribonucleoside + phosphate  (cytosol)
   Genes: BTHUR0001_RS14625 or BTHUR0001_RS20015

10. nucleotide phosphatase, EC 2.4.2.1
   H+ + Nicotinate + alpha-D-Ribose 1-phosphate <-> Nicotinate D-ribonucleoside + phosphate  (cytosol)
   Genes: BTHUR0001_RS19945 or BTHUR0001_RS24315 or BTHUR0001_RS07000

11. L-aspartate oxidase, EC 1.4.3.16
   L-aspartate + O2 -> Hydrogen peroxide + H+ + Iminoaspartate  (cytosol)
   Genes: BTHUR0001_RS21980

12. NAD Kinase, EC 2.7.1.23
   ATP + NAD+ -> ADP + H+ + NADP+  (cytosol)
   Genes: BTHUR0001_RS05730

13. NAD kinase (dTTP), EC 2.7.1.23
   dTTP + NAD+ -> dTDP + H+ + NADP+  (cytosol)
   Genes: BTHUR0001_RS05730

14. Purine-Nucleoside Phosphorylase, EC 2.4.2.-, 2.4.2.1
   phosphate + N-Ribosylnicotinamide <-> H+ + Nicotinamide + alpha-D-Ribose 1-phosphate  (cytosol)
   Genes: (BTHUR0001_RS07000 or BTHUR0001_RS19945 or BTHUR0001_RS24315) or BTHUR0001_RS19945

15. nicotinamidase, EC 3.5.1.19
   H2O + Nicotinamide -> Nicotinate + Ammonium  (cytosol)
   Genes: BTHUR0001_RS10465 or BTHUR0001_RS00055

Subsystem: NAD metabolism